EMBL GEMs Olsenella umbonata DSM 22620: Methionine Metabolism
Organism: Olsenella umbonata DSM 22620
12 reactions and 9 genes.
The model file names no subsystems; reactions are grouped by the subsystem or pathway that their identifiers have in BiGG, VMH, KEGG or MetaCyc, so a group may be only a fragment of its pathway.

reaction | equation | compartment | EC | gene rule | PMID
AHCi: Adenosylhomocysteinase | S-Adenosyl-L-homocysteine + H2O ⇌ Adenosine + L-Homocysteine | cytosol | 3.3.1.1 | WP_090861245.1 | -
METS: Methionine synthase | 5-Methyltetrahydrofolate + L-Homocysteine → H+ + L-Methionine + 5,6,7,8-Tetrahydrofolate | cytosol | 2.1.1.13 | WP_090861270.1 | -
METAT: Methionine adenosyltransferase | ATP + H2O + L-Methionine → S-Adenosyl-L-methionine + Phosphate + Diphosphate | cytosol | 2.5.1.6 | WP_090845767.1 | -
AHCYSNS: S-adenosylhomocysteine nucleosidase | S-Adenosyl-L-homocysteine + H2O → Adenine + S-Ribosyl-L-homocysteine | cytosol | 3.2.2.9 | WP_090846384.1 or WP_090861246.1 | -
RHCCE: S-ribosylhomocysteine cleavage enzyme | S-Ribosyl-L-homocysteine → 4,5-dihydroxy-2,3-pentanedione + L-Homocysteine | cytosol | 4.4.1.21 | WP_090844785.1 | -
DHPTDCs2: 4,5-dihydroxy-2,3-pentanedione cyclization (spontaneous) | 4,5-dihydroxy-2,3-pentanedione → (2R,4S)-2-methyl-2,4-dihydroxydihydrofuran-3-one | cytosol | - | none (spontaneous) | -
MTHTHFSs: (2R,4S)-2-methyl-2,3,3,4-tetrahydroxytetrahydrofuran synthesis (spontaneous) | H2O + (2R,4S)-2-methyl-2,4-dihydroxydihydrofuran-3-one → (2R,4S)-2-methyl-2,3,3,4-tetrahydroxytetrahydrofuran | cytosol | - | none (spontaneous) | -
CYSTL: Cystathionine b-lyase | L-Cystathionine + H2O → L-Homocysteine + Ammonium + Pyruvate | cytosol | 4.4.1.8 | WP_090861948.1 or WP_090863857.1 | -
HSERTA: Homoserine O trans acetylase | Acetyl-CoA + L-Homoserine ⇌ Coenzyme A + O Acetyl L homoserine | cytosol | 2.3.1.31 | WP_090863857.1 | -
AHSERL2: O acetylhomoserine  thiol  lyase | Hydrogen sulfide + O Acetyl L homoserine → Acetate + H+ + L-Homocysteine | cytosol | 2.5.1.49 | WP_090862912.1 or WP_090863857.1 | -
HSST: Homoserine O-succinyltransferase | L-Homoserine + Succinyl-CoA → Coenzyme A + O-Succinyl-L-homoserine | cytosol | 2.3.1.46 | - | -
SHSL2r: O-succinylhomoserine lyase (H2S) | Hydrogen sulfide + O-Succinyl-L-homoserine → H+ + L-Homocysteine + Succinate | cytosol | 2.5.1.48 | WP_090863857.1 | -

Genes: WP_090861245.1, WP_090846384.1, WP_090861246.1, WP_090862912.1, WP_090863857.1, WP_090861948.1, WP_090845767.1, WP_090861270.1, WP_090844785.1